Biosynthesis of cofactors - Helicobacter pylori B38
KEGG pathway hpb01240
Organism: Helicobacter pylori B38 (Prokaryotes > Bacteria > Campylobacterota > Helicobacter)
Genes are placed on KEGG's reference pathway by orthology. The organism may not use every step.
Only part of this genome's gene assignments is listed here.
Class: Pathway map

## Heme biosynthesis, plants and bacteria, glutamate => heme (module M00121, complete in this genome)
1) L-Glutamate => L-Glutamyl-tRNA(Glu). tRNA(Glu) + L-Glutamate + ATP <=> L-Glutamyl-tRNA(Glu) + Diphosphate + AMP (R05578, EC 6.1.1.17, 6.1.1.24). Catalysed by glutamyl-tRNA synthetase: gltX1 (HELPY_0460); nondiscriminating glutamyl-tRNA synthetase: gltX2 (HELPY_0728).
2) L-Glutamyl-tRNA(Glu) => (S)-4-Amino-5-oxopentanoate. L-Glutamyl-tRNA(Glu) + NADPH + H+ <=> (S)-4-Amino-5-oxopentanoate + tRNA(Glu) + NADP+ (R04109, EC 1.2.1.70). Catalysed by glutamyl-tRNA reductase: hemA (HELPY_0244).
3) (S)-4-Amino-5-oxopentanoate => 5-Aminolevulinate. 5-Aminolevulinate <=> (S)-4-Amino-5-oxopentanoate (R02272, EC 5.4.3.8). Catalysed by glutamate-1-semialdehyde 2,1-aminomutase: hemL (HELPY_0313).
4) 5-Aminolevulinate => Porphobilinogen. 2 5-Aminolevulinate <=> Porphobilinogen + 2 H2O (R00036, EC 4.2.1.24). Catalysed by porphobilinogen synthase: hemB (HELPY_0166).
5) Porphobilinogen => Hydroxymethylbilane. 4 Porphobilinogen + H2O <=> Hydroxymethylbilane + 4 Ammonia (R00084, EC 2.5.1.61). Catalysed by hydroxymethylbilane synthase: hemC (HELPY_0242).
6) Hydroxymethylbilane => Uroporphyrinogen III. Hydroxymethylbilane <=> Uroporphyrinogen III + H2O (R03165, EC 4.2.1.75). Catalysed by uroporphyrinogen-III synthase: hemD (HELPY_1199).
7) Uroporphyrinogen III => Coproporphyrinogen III. Uroporphyrinogen III <=> Coproporphyrinogen III + 4 CO2 (R03197, EC 4.1.1.37). Catalysed by uroporphyrinogen decarboxylase: hemE (HELPY_0768).
8) Coproporphyrinogen III => Protoporphyrinogen IX. Coproporphyrinogen III + 2 S-Adenosyl-L-methionine <=> Protoporphyrinogen IX + 2 CO2 + 2 L-Methionine + 2 5'-Deoxyadenosine (R06895, EC 1.3.98.3). Catalysed by oxygen-independent coproporphyrinogen III oxidase: hemN (HELPY_0706).
9) Protoporphyrinogen IX => Protoporphyrin. Reaction R03222 or R09489 or R12605.
10) Protoporphyrin => Heme. Protoporphyrin + Fe2+ <=> Heme + 2 H+ (R00310, EC 4.98.1.1). Catalysed by protoporphyrin/coproporphyrin ferrochelatase: hemH (HELPY_1049).

## Pyrimidine ribonucleotide biosynthesis, UMP => UDP/UTP,CDP/CTP (module M00052, complete in this genome)
1) UMP <=> UDP. ATP + UMP <=> ADP + UDP (R00158, EC 2.7.4.22). Catalysed by uridylate kinase: pyrH (HELPY_0587).
2) UDP <=> UTP. ATP + UDP <=> ADP + UTP (R00156, EC 2.7.4.6). Catalysed by nucleoside-diphosphate kinase: ndk (HELPY_0201).
3) UTP => CTP. ATP + UTP + Ammonia <=> ADP + Orthophosphate + CTP (R00571, EC 6.3.4.2). Catalysed by CTP synthase: pyrG (HELPY_0352). Alternatively: ATP + UTP + L-Glutamine + H2O <=> ADP + Orthophosphate + CTP + L-Glutamate (R00573, EC 6.3.4.2). Catalysed by CTP synthase: pyrG.
4) CTP <=> CDP. ATP + CDP <=> ADP + CTP (R00570, EC 2.7.4.6). Catalysed by nucleoside-diphosphate kinase: ndk.

## Biotin biosynthesis, pimeloyl-ACP/CoA => biotin (module M00123, complete in this genome)
1) Pimeloyl-[acyl-carrier protein] => 8-Amino-7-oxononanoate. Pimeloyl-[acyl-carrier protein] + L-Alanine <=> 8-Amino-7-oxononanoate + Acyl-carrier protein + CO2 (R10124, EC 2.3.1.47). Catalysed by 8-amino-7-oxononanoate synthase: bioF (HELPY_0774).
2) New starting compound: Pimeloyl-CoA => 8-Amino-7-oxononanoate. Pimeloyl-CoA + L-Alanine <=> 8-Amino-7-oxononanoate + CoA + CO2 (R03210, EC 2.3.1.47). Catalysed by 8-amino-7-oxononanoate synthase: bioF.
3) 8-Amino-7-oxononanoate => 7,8-Diaminononanoate. S-Adenosyl-L-methionine + 8-Amino-7-oxononanoate <=> S-Adenosyl-4-methylthio-2-oxobutanoate + 7,8-Diaminononanoate (R03231, EC 2.6.1.62). Catalysed by adenosylmethionine---8-amino-7-oxononanoate aminotransferase: bioA (HELPY_0963).
4) 7,8-Diaminononanoate => Dethiobiotin. ATP + 7,8-Diaminononanoate + CO2 <=> ADP + Orthophosphate + Dethiobiotin (R03182, EC 6.3.3.3). Catalysed by dethiobiotin synthetase: bioD (HELPY_0027).
5) Dethiobiotin => Biotin. Dethiobiotin + Sulfur donor + 2 S-Adenosyl-L-methionine + 2 e- + 2 H+ <=> Biotin + 2 L-Methionine + 2 5'-Deoxyadenosine (R01078, EC 2.8.1.6). Catalysed by biotin synthase: bioB (HELPY_1372).

## Molybdenum cofactor biosynthesis, GTP => molybdenum cofactor (module M00880, complete in this genome)
1) GTP => (8S)-3',8-Cyclo-7,8-dihydroguanosine 5'-triphosphate. GTP + S-Adenosyl-L-methionine + Reduced acceptor <=> (8S)-3',8-Cyclo-7,8-dihydroguanosine 5'-triphosphate + 5'-Deoxyadenosine + L-Methionine + Acceptor (R09394, EC 4.1.99.22). Catalysed by GTP 3',8-cyclase: moaA (HELPY_0596).
2) (8S)-3',8-Cyclo-7,8-dihydroguanosine 5'-triphosphate => Precursor Z. (8S)-3',8-Cyclo-7,8-dihydroguanosine 5'-triphosphate + H2O <=> Precursor Z + Diphosphate (R11372, EC 4.6.1.17). Catalysed by cyclic pyranopterin monophosphate synthase: moaC (HELPY_0562).
3) Precursor Z => Molybdopterin. Precursor Z + 2 Thiocarboxy-[sulfur-carrier protein] <=> Molybdopterin + 2 Sulfur-carrier protein (R09395, EC 2.8.1.12). Catalysed by molybdopterin synthase catalytic subunit: moaE (HELPY_0560).
4) Molybdopterin => Adenylated molybdopterin. ATP + Molybdopterin <=> Diphosphate + Adenylated molybdopterin (R09726, EC 2.7.7.75). Catalysed by molybdopterin adenylyltransferase: mog (HELPY_0561).
5) Adenylated molybdopterin => Molybdoenzyme molybdenum cofactor. Adenylated molybdopterin + Molybdate <=> Molybdoenzyme molybdenum cofactor + AMP + H2O (R09735, EC 2.10.1.1). Catalysed by molybdopterin molybdotransferase: moeA (HELPY_0175).

## Adenine ribonucleotide biosynthesis, IMP => ADP,ATP (module M00049, complete in this genome)
1) IMP => N6-(1,2-Dicarboxyethyl)-AMP. GTP + IMP + L-Aspartate <=> GDP + Orthophosphate + N6-(1,2-Dicarboxyethyl)-AMP (R01135, EC 6.3.4.4). Catalysed by adenylosuccinate synthase: purA (HELPY_0260).
2) N6-(1,2-Dicarboxyethyl)-AMP => AMP. N6-(1,2-Dicarboxyethyl)-AMP <=> Fumarate + AMP (R01083, EC 4.3.2.2). Catalysed by adenylosuccinate lyase: purB (HELPY_1082).
3) AMP => ADP. ATP + AMP <=> 2 ADP (R00127, EC 2.7.4.3). Catalysed by adenylate kinase: adk (HELPY_0754).
4) ADP => ATP. ATP + NDP <=> ADP + Nucleoside triphosphate (R00331, EC 2.7.4.6). Catalysed by nucleoside-diphosphate kinase: ndk.

## Coenzyme A biosynthesis, pantothenate => CoA (module M00120, complete in this genome)
1) Pantothenate => D-4'-Phosphopantothenate. Reaction R03018.
2) D-4'-Phosphopantothenate => (R)-4'-Phosphopantothenoyl-L-cysteine. CTP + D-4'-Phosphopantothenate + L-Cysteine <=> CMP + Diphosphate + (R)-4'-Phosphopantothenoyl-L-cysteine (R04231, EC 6.3.2.5). Catalysed by phosphopantothenoylcysteine decarboxylase / phosphopantothenate---cysteine ligase: dfp (HELPY_0514).
3) (R)-4'-Phosphopantothenoyl-L-cysteine => Pantetheine 4'-phosphate. (R)-4'-Phosphopantothenoyl-L-cysteine <=> Pantetheine 4'-phosphate + CO2 (R03269, EC 4.1.1.36). Catalysed by phosphopantothenoylcysteine decarboxylase / phosphopantothenate---cysteine ligase: dfp.
4) Pantetheine 4'-phosphate => Dephospho-CoA. ATP + Pantetheine 4'-phosphate <=> Diphosphate + Dephospho-CoA (R03035, EC 2.7.7.3). Catalysed by pantetheine-phosphate adenylyltransferase: kdtB (HELPY_1448).
5) Dephospho-CoA => CoA. ATP + Dephospho-CoA <=> ADP + CoA (R00130, EC 2.7.1.24). Catalysed by dephospho-CoA kinase: coaE (HELPY_0523).

## Pimeloyl-ACP biosynthesis, BioC-BioH pathway, malonyl-ACP => pimeloyl-ACP (module M00572, partly present)
1) Malonyl-[acyl-carrier protein] => Malonyl-[acp] methyl ester. S-Adenosyl-L-methionine + Malonyl-[acyl-carrier protein] <=> S-Adenosyl-L-homocysteine + Malonyl-[acp] methyl ester (R09543, EC 2.1.1.197). Catalysed by malonyl-CoA O-methyltransferase: bioC (HELPY_1230).
2) Malonyl-[acp] methyl ester => 3-Ketoglutaryl-[acp] methyl ester. Malonyl-[acp] methyl ester + Malonyl-[acyl-carrier protein] <=> 3-Ketoglutaryl-[acp] methyl ester + CO2 + Acyl-carrier protein (R10115, EC 2.3.1.179). Catalysed by 3-oxoacyl-[acyl-carrier-protein] synthase II: fabF (HELPY_0818).
3) 3-Ketoglutaryl-[acp] methyl ester => 3-Hydroxyglutaryl-[acp] methyl ester. 3-Ketoglutaryl-[acp] methyl ester + NADPH + H+ <=> 3-Hydroxyglutaryl-[acp] methyl ester + NADP+ (R10116, EC 1.1.1.100). Catalysed by 3-oxoacyl-[acyl-carrier protein] reductase: fabG (HELPY_0816).
4) 3-Hydroxyglutaryl-[acp] methyl ester => Enoylglutaryl-[acp] methyl ester. 3-Hydroxyglutaryl-[acp] methyl ester <=> Enoylglutaryl-[acp] methyl ester + H2O (R10117, EC 4.2.1.59). Catalysed by 3-hydroxyacyl-[acyl-carrier-protein] dehydratase: fabZ (HELPY_1363).
5) Enoylglutaryl-[acp] methyl ester => Glutaryl-[acp] methyl ester. Enoylglutaryl-[acp] methyl ester + NADPH + H+ <=> Glutaryl-[acp] methyl ester + NADP+ (R10118, EC 1.3.1.10). Catalysed by enoyl-[acyl-carrier protein] reductase I: HELPY_0198.
6) Glutaryl-[acp] methyl ester => 3-Ketopimeloyl-[acp] methyl ester. Glutaryl-[acp] methyl ester + Malonyl-[acyl-carrier protein] <=> 3-Ketopimeloyl-[acp] methyl ester + CO2 + Acyl-carrier protein (R10119, EC 2.3.1.179). Catalysed by 3-oxoacyl-[acyl-carrier-protein] synthase II: fabF.
7) 3-Ketopimeloyl-[acp] methyl ester => 3-Hydroxypimeloyl-[acp] methyl ester. 3-Ketopimeloyl-[acp] methyl ester + NADPH + H+ <=> 3-Hydroxypimeloyl-[acp] methyl ester + NADP+ (R10120, EC 1.1.1.100). Catalysed by 3-oxoacyl-[acyl-carrier protein] reductase: fabG.
8) 3-Hydroxypimeloyl-[acp] methyl ester => Enoylpimeloyl-[acp] methyl ester. 3-Hydroxypimeloyl-[acp] methyl ester <=> Enoylpimeloyl-[acp] methyl ester + H2O (R10121, EC 4.2.1.59). Catalysed by 3-hydroxyacyl-[acyl-carrier-protein] dehydratase: fabZ.
9) Enoylpimeloyl-[acp] methyl ester => Pimeloyl-[acyl-carrier protein] methyl ester. Enoylpimeloyl-[acp] methyl ester + NADPH + H+ <=> Pimeloyl-[acyl-carrier protein] methyl ester + NADP+ (R10122, EC 1.3.1.10). Catalysed by enoyl-[acyl-carrier protein] reductase I: HELPY_0198.
10) Pimeloyl-[acyl-carrier protein] methyl ester => Pimeloyl-[acyl-carrier protein]. Reaction R09725.

## Riboflavin biosynthesis, plants and bacteria, GTP => riboflavin/FMN/FAD (module M00125, partly present)
1) GTP => 2,5-Diamino-6-(5-phospho-D-ribosylamino)pyrimidin-4(3H)-one. GTP + 4 H2O <=> Formate + 2,5-Diamino-6-(5-phospho-D-ribosylamino)pyrimidin-4(3H)-one + 2 Orthophosphate (R00425, EC 3.5.4.25). Catalysed by GTP cyclohydrolase II: ribA (HELPY_0558); 3,4-dihydroxy 2-butanone 4-phosphate synthase / GTP cyclohydrolase II: ribBA (HELPY_0555).
2) 2,5-Diamino-6-(5-phospho-D-ribosylamino)pyrimidin-4(3H)-one => 5-Amino-6-(5'-phosphoribosylamino)uracil. 2,5-Diamino-6-(5-phospho-D-ribosylamino)pyrimidin-4(3H)-one + H2O <=> 5-Amino-6-(5'-phosphoribosylamino)uracil + Ammonia (R03459, EC 3.5.4.26). Catalysed by diaminohydroxyphosphoribosylaminopyrimidine deaminase / 5-amino-6-(5-phosphoribosylamino)uracil reductase: ribD (HELPY_1478).
3) 5-Amino-6-(5'-phosphoribosylamino)uracil => 5-Amino-6-(5'-phospho-D-ribitylamino)uracil. 5-Amino-6-(5'-phospho-D-ribitylamino)uracil + NADP+ <=> 5-Amino-6-(5'-phosphoribosylamino)uracil + NADPH + H+ (R03458, EC 1.1.1.193). Catalysed by diaminohydroxyphosphoribosylaminopyrimidine deaminase / 5-amino-6-(5-phosphoribosylamino)uracil reductase: ribD.
4) 5-Amino-6-(5'-phospho-D-ribitylamino)uracil => 5-Amino-6-(1-D-ribitylamino)uracil. Reaction R07280.
5) New starting compound: D-Ribulose 5-phosphate => L-3,4-Dihydroxybutan-2-one 4-phosphate. D-Ribulose 5-phosphate <=> L-3,4-Dihydroxybutan-2-one 4-phosphate + Formate (R07281, EC 4.1.99.12). Catalysed by 3,4-dihydroxy 2-butanone 4-phosphate synthase / GTP cyclohydrolase II: ribBA.
6) 5-Amino-6-(1-D-ribitylamino)uracil + L-3,4-Dihydroxybutan-2-one 4-phosphate => 6,7-Dimethyl-8-(D-ribityl)lumazine. 5-Amino-6-(1-D-ribitylamino)uracil + L-3,4-Dihydroxybutan-2-one 4-phosphate <=> 6,7-Dimethyl-8-(D-ribityl)lumazine + 2 H2O + Orthophosphate (R04457, EC 2.5.1.78). Catalysed by 6,7-dimethyl-8-ribityllumazine synthase: ribE (HELPY_0002).
7) 6,7-Dimethyl-8-(D-ribityl)lumazine => Riboflavin. 2 6,7-Dimethyl-8-(D-ribityl)lumazine <=> Riboflavin + 5-Amino-6-(1-D-ribitylamino)uracil (R00066, EC 2.5.1.9). Catalysed by riboflavin synthase: ribC (HELPY_1577).
8) Riboflavin => FMN. ATP + Riboflavin <=> ADP + FMN (R00549, EC 2.7.1.26). Catalysed by riboflavin kinase / FMN adenylyltransferase: ribF (HELPY_0366).
9) FMN => FAD. ATP + FMN <=> Diphosphate + FAD (R00161, EC 2.7.7.2). Catalysed by riboflavin kinase / FMN adenylyltransferase: ribF.

## De novo pyrimidine biosynthesis, glutamine (+ PRPP) => UMP (module M00051, partly present)
1) L-Glutamine => Carbamoyl phosphate. 2 ATP + L-Glutamine + HCO3- + H2O <=> 2 ADP + Orthophosphate + L-Glutamate + Carbamoyl phosphate (R00575, EC 6.3.5.5). Catalysed by carbamoyl-phosphate synthase large subunit: pyrAb (HELPY_0903); carbamoyl-phosphate synthase small subunit: carA (HELPY_1212).
2) Carbamoyl phosphate => N-Carbamoyl-L-aspartate. Carbamoyl phosphate + L-Aspartate <=> Orthophosphate + N-Carbamoyl-L-aspartate (R01397, EC 2.1.3.2). Catalysed by aspartate carbamoyltransferase catalytic subunit: pyrB (HELPY_0369).
3) N-Carbamoyl-L-aspartate => (S)-Dihydroorotate. (S)-Dihydroorotate + H2O <=> N-Carbamoyl-L-aspartate (R01993, EC 3.5.2.3). Catalysed by dihydroorotase: pyrC (HELPY_0272), pyrC2 (HELPY_0794).
4) (S)-Dihydroorotate => Orotate. (S)-Dihydroorotate + Quinone <=> Orotate + Hydroquinone (R01868, EC 1.3.5.2). Catalysed by dihydroorotate dehydrogenase: pyrD (HELPY_0442).
5) Orotate + 5-Phospho-alpha-D-ribose 1-diphosphate => Orotidine 5'-phosphate. Orotidine 5'-phosphate + Diphosphate <=> Orotate + 5-Phospho-alpha-D-ribose 1-diphosphate (R01870, EC 2.4.2.10). Catalysed by orotate phosphoribosyltransferase: pyrE (HELPY_1233).
6) Orotidine 5'-phosphate => UMP. Orotidine 5'-phosphate <=> UMP + CO2 (R00965, EC 4.1.1.23). Catalysed by orotidine-5'-phosphate decarboxylase: pyrF (HELPY_0005).

## Pantothenate biosynthesis, valine/L-aspartate => pantothenate (module M00119, partly present)
1) L-Valine <=> 3-Methyl-2-oxobutanoic acid. L-Valine + 2-Oxoglutarate <=> 3-Methyl-2-oxobutanoic acid + L-Glutamate (R01214, EC 2.6.1.42). Catalysed by branched-chain amino acid aminotransferase: ilvE (HELPY_1440).
2) 3-Methyl-2-oxobutanoic acid => 2-Dehydropantoate. 5,10-Methylenetetrahydrofolate + 3-Methyl-2-oxobutanoic acid + H2O <=> Tetrahydrofolate + 2-Dehydropantoate (R01226, EC 2.1.2.11). Catalysed by 3-methyl-2-oxobutanoate hydroxymethyltransferase: panB (HELPY_0392).
3) 2-Dehydropantoate => (R)-Pantoate. Reaction R02472.
4) New starting compound: L-Aspartate => beta-Alanine. L-Aspartate <=> beta-Alanine + CO2 (R00489, EC 4.1.1.11). Catalysed by aspartate 1-decarboxylase: panD (HELPY_0032).
5) (R)-Pantoate + beta-Alanine => Pantothenate. ATP + (R)-Pantoate + beta-Alanine <=> AMP + Diphosphate + Pantothenate (R02473, EC 6.3.2.1). Catalysed by pantoate--beta-alanine ligase: panC (HELPY_0006).

## C1-unit interconversion, prokaryotes (module M00140, partly present)
1) Tetrahydrofolate => 5,10-Methylenetetrahydrofolate. 5,10-Methylenetetrahydrofolate + Glycine + H2O <=> Tetrahydrofolate + L-Serine (R00945, EC 2.1.2.1). Catalysed by glycine hydroxymethyltransferase: glyA (HELPY_0187).
2) 5,10-Methylenetetrahydrofolate <=> 5,10-Methenyltetrahydrofolate. 5,10-Methylenetetrahydrofolate + NADP+ <=> 5,10-Methenyltetrahydrofolate + NADPH (R01220, EC 1.5.1.5). Catalysed by methylenetetrahydrofolate dehydrogenase (NADP+) / methenyltetrahydrofolate cyclohydrolase: folD (HELPY_0799).
3) 5,10-Methenyltetrahydrofolate <=> 10-Formyltetrahydrofolate. 5,10-Methenyltetrahydrofolate + H2O <=> 10-Formyltetrahydrofolate + H+ (R01655, EC 3.5.4.9). Catalysed by methylenetetrahydrofolate dehydrogenase (NADP+) / methenyltetrahydrofolate cyclohydrolase: folD.
4) 10-Formyltetrahydrofolate => Tetrahydrofolate. Reaction R00943.

## NAD biosynthesis, aspartate => quinolinate => NAD (module M00115, partly present)
1) L-Aspartate => Iminoaspartate. Reaction R00481 or R07410 or R07407.
2) Iminoaspartate => Quinolinate. Quinolinate + 2 H2O + Orthophosphate <=> Iminoaspartate + Glycerone phosphate (R04292, EC 2.5.1.72). Catalysed by quinolinate synthase: nadA (HELPY_1346).
3) Quinolinate => Nicotinate D-ribonucleotide. Nicotinate D-ribonucleotide + Diphosphate + CO2 <=> Quinolinate + 5-Phospho-alpha-D-ribose 1-diphosphate (R03348, EC 2.4.2.19). Catalysed by nicotinate-nucleotide pyrophosphorylase (carboxylating): nadC (HELPY_1345).
4) Nicotinate D-ribonucleotide => Deamino-NAD+. Reaction R03005.
5) Deamino-NAD+ => NAD+. ATP + Deamino-NAD+ + Ammonia <=> AMP + Diphosphate + NAD+ (R00189, EC 6.3.1.5). Catalysed by NAD+ synthase: nadE (HELPY_0333).

## Further reactions
  4-Amino-2-methyl-5-(phosphooxymethyl)pyrimidine => 4-Amino-5-hydroxymethyl-2-methylpyrimidine diphosphate. ATP + 4-Amino-2-methyl-5-(phosphooxymethyl)pyrimidine <=> ADP + 4-Amino-5-hydroxymethyl-2-methylpyrimidine diphosphate (R04509, EC 2.7.4.7). Catalysed by hydroxymethylpyrimidine/phosphomethylpyrimidine kinase: thiD (HELPY_0511).
  4-Amino-5-hydroxymethyl-2-methylpyrimidine diphosphate + 2-(2-Carboxy-4-methylthiazol-5-yl)ethyl phosphate => Thiamin monophosphate. 4-Amino-5-hydroxymethyl-2-methylpyrimidine diphosphate + 2-(2-Carboxy-4-methylthiazol-5-yl)ethyl phosphate <=> Thiamin monophosphate + Diphosphate + CO2 (R10712, EC 2.5.1.3). Catalysed by thiamine-phosphate pyrophosphorylase: thiE (HELPY_0512).
  Demethylmenaquinol => Menaquinol. Demethylmenaquinol + S-Adenosyl-L-methionine <=> Menaquinol + S-Adenosyl-L-homocysteine (R09736, EC 2.1.1.163). Catalysed by demethylmenaquinone methyltransferase / 2-methoxy-6-polyprenyl-1,4-benzoquinol methylase: ubiE (HELPY_1456).
  4-Hydroxybenzoate + all-trans-Polyprenyl diphosphate => 4-Hydroxy-3-polyprenylbenzoate. all-trans-Polyprenyl diphosphate + 4-Hydroxybenzoate <=> 4-Hydroxy-3-polyprenylbenzoate + Diphosphate (R05000, EC 2.5.1.39). Catalysed by 4-hydroxybenzoate polyprenyltransferase: ubiA (HELPY_1350).
  4-Hydroxy-3-polyprenylbenzoate => 2-Polyprenylphenol. 2-Polyprenylphenol + CO2 <=> 4-Hydroxy-3-polyprenylbenzoate (R04985, EC 4.1.1.98). Catalysed by 4-hydroxy-3-polyprenylbenzoate decarboxylase: ubiD (HELPY_1029).
  2-Methoxy-6-all-trans-polyprenyl-1,4-benzoquinol => 5-Methoxy-2-methyl-3-(all-trans-polyprenyl)benzene-1,4-diol. S-Adenosyl-L-methionine + 2-Methoxy-6-all-trans-polyprenyl-1,4-benzoquinol <=> S-Adenosyl-L-homocysteine + 5-Methoxy-2-methyl-3-(all-trans-polyprenyl)benzene-1,4-diol (R09737, EC 2.1.1.201). Catalysed by demethylmenaquinone methyltransferase / 2-methoxy-6-polyprenyl-1,4-benzoquinol methylase: ubiE.
  Coproporphyrin III => Fe-coproporphyrin III. Fe-coproporphyrin III + 2 H+ <=> Coproporphyrin III + Fe2+ (R11329, EC 4.99.1.9). Catalysed by protoporphyrin/coproporphyrin ferrochelatase: hemH.
  7,8-Dihydroneopterin => 6-(Hydroxymethyl)-7,8-dihydropterin. 7,8-Dihydroneopterin <=> Glycolaldehyde + 6-(Hydroxymethyl)-7,8-dihydropterin (R03504, EC 4.1.2.25). Catalysed by 7,8-dihydroneopterin aldolase/epimerase/oxygenase: folB (HELPY_1483).
  6-(Hydroxymethyl)-7,8-dihydropterin => Dihydropteroate. 6-(Hydroxymethyl)-7,8-dihydropterin + 4-Aminobenzoate <=> Dihydropteroate + H2O (R03066, EC 2.5.1.15). Catalysed by dihydropteroate synthase: folP (HELPY_1207).
  6-Hydroxymethyl-7,8-dihydropterin diphosphate => Dihydropteroate. 6-Hydroxymethyl-7,8-dihydropterin diphosphate + 4-Aminobenzoate <=> Diphosphate + Dihydropteroate (R03067, EC 2.5.1.15). Catalysed by dihydropteroate synthase: folP.
  Dihydropteroate => Dihydrofolate. ATP + Dihydropteroate + L-Glutamate <=> ADP + Orthophosphate + Dihydrofolate (R02237, EC 6.3.2.12, 6.3.2.17). Catalysed by dihydrofolate synthase / folylpolyglutamate synthase: folC (HELPY_1548).
  D-Glucose 1-phosphate => UDP-glucose. UTP + D-Glucose 1-phosphate <=> Diphosphate + UDP-glucose (R00289, EC 2.7.7.9). Catalysed by UTP--glucose-1-phosphate uridylyltransferase: galU (HELPY_0725).
  3-Amino-2-oxopropyl phosphate => Pyridoxine phosphate. 3-Amino-2-oxopropyl phosphate + 1-Deoxy-D-xylulose 5-phosphate <=> Pyridoxine phosphate + Orthophosphate + 2 H2O (R05838, EC 2.6.99.2). Catalysed by pyridoxine 5-phosphate synthase: pdxJ (HELPY_1586).
  Thiamine => Thiamin diphosphate. ATP + Thiamine <=> AMP + Thiamin diphosphate (R00619, EC 2.7.6.2). Catalysed by thiamine pyrophosphokinase: HELPY_1267.
  Cyclic dehypoxanthine futalosine => 1,4-Dihydroxy-6-naphthoate. Cyclic dehypoxanthine futalosine <=> 1,4-Dihydroxy-6-naphthoate + Glycerone (R08589, EC 4.1.99.29). Catalysed by 5,8-dihydroxy-2-naphthoate synthase: HELPY_0156.
  8-Amino-7-(carboxyamino)nonanoate => Dethiobiotin. 8-Amino-7-(carboxyamino)nonanoate + ATP <=> Dethiobiotin + ADP + Orthophosphate (R12934, EC 6.3.3.3). Catalysed by dethiobiotin synthetase: bioD.
  Chorismate => 4-Amino-4-deoxychorismate. Chorismate + L-Glutamine <=> 4-Amino-4-deoxychorismate + L-Glutamate (R01716, EC 2.6.1.85). Catalysed by para-aminobenzoate synthetase / 4-amino-4-deoxychorismate lyase: pabB (HELPY_0299).
  4-Amino-4-deoxychorismate => 4-Aminobenzoate. 4-Amino-4-deoxychorismate <=> 4-Aminobenzoate + Pyruvate (R05553, EC 4.1.3.38). Catalysed by para-aminobenzoate synthetase / 4-amino-4-deoxychorismate lyase: pabB.
  GTP => 7,8-Dihydroneopterin 3'-triphosphate. GTP + H2O <=> 7,8-Dihydroneopterin 3'-triphosphate + Formate (R00424, EC 3.5.4.16). Catalysed by GTP cyclohydrolase IA: folE (HELPY_0912); GTP cyclohydrolase I: HELPY_0945.
  4-Methyl-5-(2-phosphooxyethyl)thiazole + 4-Amino-5-hydroxymethyl-2-methylpyrimidine diphosphate => Thiamin monophosphate. 4-Amino-5-hydroxymethyl-2-methylpyrimidine diphosphate + 4-Methyl-5-(2-phosphooxyethyl)thiazole <=> Diphosphate + Thiamin monophosphate (R03223, EC 2.5.1.3). Catalysed by thiamine-phosphate pyrophosphorylase: thiE.
  NAD+ => NADP+. ATP + NAD+ <=> ADP + NADP+ (R00104, EC 2.7.1.23). Catalysed by NAD+ kinase: ppnK (HELPY_1516).
  Tetrahydrofolate <=> THF-L-glutamate. ATP + Tetrahydrofolate + L-Glutamate <=> ADP + Orthophosphate + THF-L-glutamate (R00942, EC 6.3.2.17). Catalysed by dihydrofolate synthase / folylpolyglutamate synthase: folC.
  4-Amino-5-hydroxymethyl-2-methylpyrimidine => 4-Amino-2-methyl-5-(phosphooxymethyl)pyrimidine. ATP + 4-Amino-5-hydroxymethyl-2-methylpyrimidine <=> ADP + 4-Amino-2-methyl-5-(phosphooxymethyl)pyrimidine (R03471, EC 2.7.1.49). Catalysed by hydroxymethylpyrimidine/phosphomethylpyrimidine kinase: thiD.
  5-(2-Hydroxyethyl)-4-methylthiazole => 4-Methyl-5-(2-phosphooxyethyl)thiazole. ATP + 5-(2-Hydroxyethyl)-4-methylthiazole <=> ADP + 4-Methyl-5-(2-phosphooxyethyl)thiazole (R04448, EC 2.7.1.50). Catalysed by hydroxyethylthiazole kinase: thiM (HELPY_0510).
  L-Methionine => S-Adenosyl-L-methionine. Orthophosphate + Diphosphate + S-Adenosyl-L-methionine <=> ATP + L-Methionine + H2O (R00177, EC 2.5.1.6). Catalysed by S-adenosylmethionine synthetase: metK (HELPY_0200).
  L-Cysteine => [Enzyme]-S-sulfanylcysteine. [Enzyme]-cysteine + L-Cysteine <=> [Enzyme]-S-sulfanylcysteine + L-Alanine (R07460, EC 2.8.1.7). Catalysed by cysteine desulfurase: nifS (HELPY_0224).
  THF-polyglutamate <=> THF-polyglutamate. ATP + THF-polyglutamate(n) + L-Glutamate <=> ADP + Orthophosphate + THF-polyglutamate(n+1) (R04241, EC 6.3.2.17). Catalysed by dihydrofolate synthase / folylpolyglutamate synthase: folC.

## Other genes on the map
  folK (HELPY_0417): 2-amino-4-hydroxy-6-hydroxymethyldihydropteridine diphosphokinase [K00950; EC 2.7.6.3]

## Modules complete in this genome
  Adenine ribonucleotide biosynthesis, IMP => ADP,ATP (M00049)
  Pyrimidine ribonucleotide biosynthesis, UMP => UDP/UTP,CDP/CTP (M00052)
  Coenzyme A biosynthesis, pantothenate => CoA (M00120)
  Heme biosynthesis, plants and bacteria, glutamate => heme (M00121)
  Biotin biosynthesis, pimeloyl-ACP/CoA => biotin (M00123)
  Molybdenum cofactor biosynthesis, GTP => molybdenum cofactor (M00880)
